One subsystem of Path2Models BMID000000141548, a genome-scale metabolic model of Mycobacterium smegmatis (strain ATCC 700084 / mc(2)155): 10 reactions and 3 genes.
The model assigns no subsystems; reactions are grouped by the KEGG pathway of their KEGG reaction, so a group may be only a fragment of its pathway. Arrows are two-way because the pipeline did not curate directions.

- Isorenieratene <-> beta-Isorenieratene in the intracellular. R07858, encoded by MSMEG_2344. KEGG R07858.
- all-trans-beta-carotene <-> beta-Isorenieratene in the intracellular. R07857, encoded by MSMEG_2344. KEGG R07857.
- gamma-carotene <-> Chlorobactene in the intracellular. R07541, encoded by MSMEG_2344. KEGG R07541.
- 2 Geranylgeranyl diphosphate <-> diphosphate(3-) + (1R,2R,3R)-prephytoene diphosphate in the intracellular. Geranylgeranyl-diphosphate:geranylgeranyl-diphosphate geranylgeranyltransferase (EC 2.5.1.32, 2.5.1.99), encoded by MSMEG_2346. KEGG R02065.
- diphosphate(3-) + 15-cis-phytoene <-> (1R,2R,3R)-prephytoene diphosphate in the intracellular. prephytoene diphosphate:geranylgeranyl-diphosphate geranylgeranyltransferase (EC 2.5.1.32), encoded by MSMEG_2346. KEGG R04218.
- diphosphate(3-) + all-trans-phytoene <-> (1R,2R,3R)-prephytoene diphosphate in the intracellular. prephytoene diphosphate:geranylgeranyl-diphosphate geranylgeranyltransferase (EC 2.5.1.32, 2.5.1.99), encoded by MSMEG_2346. KEGG R07270.
- 15-cis-phytoene + an oxidized electron acceptor <-> all-trans-phytofluene + AH2 in the intracellular. 15-cis-phytoene:acceptor oxidoreductase (EC 1.3.99.-, 1.3.99.28, 1.3.99.29, 1.3.99.30, 1.3.99.31), encoded by MSMEG_2347. KEGG R09692.
- all-trans-zeta-carotene + AH2 <-> all-trans-phytofluene + an oxidized electron acceptor in the intracellular. 15-cis-phytoene:acceptor oxidoreductase (EC 1.3.5.5, 1.3.99.-, 1.3.99.28, 1.3.99.29, 1.3.99.30, 1.3.99.31), encoded by MSMEG_2347. KEGG R04787.
- 2 H2O + lycopene + an oxidized electron acceptor <-> AH2 + dioxygen + neurosporene in the intracellular. Neurosporene, hydrogen-donor:oxygen oxidoreductase (EC 1.3.5.6, 1.3.99.26, 1.3.99.30, 1.3.99.31), encoded by MSMEG_2347. KEGG R04800.
- 2 H2O + an oxidized electron acceptor + neurosporene <-> all-trans-zeta-carotene + AH2 + dioxygen in the intracellular. zeta-Carotene, hydrogen-donor:oxygen oxidoreductase (EC 1.3.5.6, 1.3.99.26, 1.3.99.28, 1.3.99.30, 1.3.99.31), encoded by MSMEG_2347. KEGG R04798.

Subsystem: Carotenoid biosynthesis